One subsystem of iECABU_c1320 (pascalaldo/bigg_models_data), a genome-scale metabolic model of an organism or community that the file does not name: 17 reactions and 17 genes.
The model file names no subsystems; reactions are grouped by the subsystem or pathway that their identifiers have in BiGG, VMH, KEGG or MetaCyc, so a group may be only a fragment of its pathway.

- (R)-2,3-Dihydroxy-3-methylbutanoate → 3-Methyl-2-oxobutanoate + H2O in the cytosol. dihydroxy-acid dehydratase (2,3-dihydroxy-3-methylbutanoate) (EC 4.2.1.9), encoded by ECABU_c42530.
- 3-Methyl-2-oxobutanoate + Acetyl-CoA + H2O → 3-Carboxy-3-hydroxy-4-methylpentanoate + Coenzyme A + H+ in the cytosol. 2-isopropylmalate synthase (EC 2.3.3.13), encoded by ECABU_c00810.
- 2-Isopropylmaleate + H2O ⇌ 3-Carboxy-3-hydroxy-4-methylpentanoate in the cytosol. 2-isopropylmalate hydratase (EC 4.2.1.33), encoded by ECABU_c00780 and ECABU_c00790.
- 2-Oxoglutarate + L-Valine ⇌ 3-Methyl-2-oxobutanoate + L-Glutamate in the cytosol. valine transaminase (EC 2.6.1.42, 2.6.1.6), encoded by ECABU_c42520.
- 3-Methyl-2-oxobutanoate + L-Alanine ⇌ Pyruvate + L-Valine in the cytosol. Valine-pyruvate aminotransferase (EC 2.6.1.66), encoded by ECABU_c40150.
- 2-Oxobutanoate + H+ + Pyruvate → (S)-2-Aceto-2-hydroxybutanoate + CO2 in the cytosol. 2-aceto-2-hydroxybutanoate synthase (EC 2.2.1.6), encoded by (ECABU_c41570 and ECABU_c41580) or (ECABU_c00830 and ECABU_c00840).
- (S)-2-Aceto-2-hydroxybutanoate + H+ + Nicotinamide adenine dinucleotide phosphate - reduced ⇌ (R)-2,3-Dihydroxy-3-methylpentanoate + Nicotinamide adenine dinucleotide phosphate in the cytosol. ketol-acid reductoisomerase (2-Acetolactate) (EC 1.1.1.86), encoded by ECABU_c42560.
- (R)-2,3-Dihydroxy-3-methylpentanoate → (S)-3-Methyl-2-oxopentanoate + H2O in the cytosol. Dihydroxy-acid dehydratase (2,3-dihydroxy-3-methylpentanoate) (EC 4.2.1.9), encoded by ECABU_c42530.
- 2-Oxoglutarate + L-Isoleucine ⇌ (S)-3-Methyl-2-oxopentanoate + L-Glutamate in the cytosol. isoleucine transaminase (EC 2.6.1.42), encoded by ECABU_c42520.
- 4-Methyl-2-oxopentanoate + L-Glutamate → 2-Oxoglutarate + L-Leucine in the cytosol. leucine transaminase (irreversible) (EC 2.6.1.42, 2.6.1.6, 2.6.1.67), encoded by ECABU_c42520 or ECABU_c45850.
- H+ + 2 Pyruvate → (S)-2-Acetolactate + CO2 in the cytosol. acetolactate synthase (EC 2.2.1.6), encoded by (ECABU_c41570 and ECABU_c41580) or (ECABU_c00830 and ECABU_c00840).
- (R)-2,3-Dihydroxy-3-methylbutanoate + Nicotinamide adenine dinucleotide phosphate ⇌ (S)-2-Acetolactate + H+ + Nicotinamide adenine dinucleotide phosphate - reduced in the cytosol. ketol-acid reductoisomerase (2,3-dihydroxy-3-methylbutanoate) (EC 1.1.1.383, 1.1.1.86), encoded by ECABU_c42560.
- 3-Carboxy-2-hydroxy-4-methylpentanoate + Nicotinamide adenine dinucleotide → 3-Carboxy-4-methyl-2-oxopentanoate + H+ + Nicotinamide adenine dinucleotide - reduced in the cytosol. 3-isopropylmalate dehydrogenase (EC 1.1.1.85), encoded by ECABU_c00800.
- 3-Carboxy-4-methyl-2-oxopentanoate + H+ → 4-Methyl-2-oxopentanoate + CO2 in the cytosol. 2-Oxo-4-methyl-3-carboxypentanoate decarboxylation (EC 1.1.1.85), spontaneous (no gene).
- 3-Carboxy-2-hydroxy-4-methylpentanoate ⇌ 2-Isopropylmaleate + H2O in the cytosol. 3-isopropylmalate dehydratase (EC 4.2.1.33), encoded by ECABU_c00780 and ECABU_c00790.
- L-Threonine → 2-Oxobutanoate + Ammonium in the cytosol. L-threonine deaminase (EC 4.3.1.19), encoded by ECABU_c35340 or ECABU_c42540.
- (S)-3-Hydroxyisobutyryl-CoA + H2O → 3-Hydroxy-2-methylpropanoate + Coenzyme A + H+ in the cytosol. 3-hydroxyisobutyryl-CoA hydrolase (EC 3.1.2.4), encoded by ECABU_c47720 or ECABU_c45770.

Genes: ECABU_c41570, ECABU_c41580, ECABU_c00830, ECABU_c00840, ECABU_c42530, ECABU_c42520, ECABU_c00800, ECABU_c00780, ECABU_c00790, ECABU_c00810, ECABU_c42560, ECABU_c45850, ECABU_c35340, ECABU_c42540, ECABU_c40150, ECABU_c47720, ECABU_c45770

Subsystem: Valine, leucine, and isoleucine metabolism